One subsystem of L_lactis_3A (DriesClose/Validation-PaRMMoSaHN), a genome-scale metabolic model of an organism or community that the file does not name: 6 reactions and 1 gene.

- ATP + CoA + Acetate → PPi + H+ + AMP + Acetyl-CoA in the cytosol. Acetate:CoA ligase (AMP-forming) (EC 6.2.1.1), no gene assigned.
- ATP + Acetate → PPi + Acetyl adenylate in the cytosol. ATP:acetate adenylyltransferase (EC 6.2.1.1), no gene assigned.
- CoA + Acetyl adenylate → H+ + AMP + Acetyl-CoA in the cytosol. acetyl adenylate:CoA acetyltransferase (EC 6.2.1.1), no gene assigned.
- 2-Oxoglutarate + L-Leucine ⇌ L-Glutamate + 4MOP in the cytosol. L-Leucine:2-oxoglutarate aminotransferase (EC 2.6.1.42), encoded by EABAIN_06920.
- 2-Oxoglutarate + L-Valine ⇌ L-Glutamate + 3-Methyl-2-oxobutanoate in the cytosol. L-Valine:2-oxoglutarate aminotransferase (EC 2.6.1.42), encoded by EABAIN_06920.
- 2-Oxoglutarate + L-Isoleucine ⇌ L-Glutamate + 3MOP in the cytosol. L-Isoleucine:2-oxoglutarate aminotransferase (EC 2.6.1.42), encoded by EABAIN_06920.

Subsystem: L-isoleucine biosynthesis V